A KEGG organism pathway
Organism: Limnohabitans sp. 63ED37-2 (Prokaryotes > Bacteria > Betaproteobacteria > Limnohabitans) (part 2 of 8)
The steps and any description are KEGG's general ones. This genome's genes are matched to them by orthology.

Reaction sequence 6
Step 3: Isocitrate <=> 2-Oxoglutarate. Isocitrate + NADP+ <=> Oxalosuccinate + NADPH + H+ (R01899, EC 1.1.1.42). Catalysed by isocitrate dehydrogenase: icd (L63ED372_01513). Then: Oxalosuccinate <=> 2-Oxoglutarate + CO2 (R00268, EC 1.1.1.42). Catalysed by isocitrate dehydrogenase: icd. Alternatively: Isocitrate + NADP+ <=> 2-Oxoglutarate + CO2 + NADPH + H+ (R00267, EC 1.1.1.42). Catalysed by isocitrate dehydrogenase: icd.
Step 4: 2-Oxoglutarate + Enzyme N6-(lipoyl)lysine => [Dihydrolipoyllysine-residue succinyltransferase] S-succinyldihydrolipoyllysine. 2-Oxoglutarate + Thiamin diphosphate <=> 3-Carboxy-1-hydroxypropyl-ThPP + CO2 (R00621, EC 1.2.4.2). Catalysed by 2-oxoglutarate dehydrogenase E1 component: sucA (L63ED372_01240). Then: 3-Carboxy-1-hydroxypropyl-ThPP + Enzyme N6-(lipoyl)lysine <=> [Dihydrolipoyllysine-residue succinyltransferase] S-succinyldihydrolipoyllysine + Thiamin diphosphate (R03316, EC 1.2.4.2). Catalysed by 2-oxoglutarate dehydrogenase E1 component: sucA. Alternatively: 2-Oxoglutarate + Enzyme N6-(lipoyl)lysine <=> [Dihydrolipoyllysine-residue succinyltransferase] S-succinyldihydrolipoyllysine + CO2 (R01700, EC 1.2.4.2). Catalysed by 2-oxoglutarate dehydrogenase E1 component: sucA.
Step 5: [Dihydrolipoyllysine-residue succinyltransferase] S-succinyldihydrolipoyllysine => Succinyl-CoA + Enzyme N6-(dihydrolipoyl)lysine. Succinyl-CoA + Enzyme N6-(dihydrolipoyl)lysine <=> CoA + [Dihydrolipoyllysine-residue succinyltransferase] S-succinyldihydrolipoyllysine (R02570, EC 2.3.1.61). Catalysed by 2-oxoglutarate dehydrogenase E2 component (dihydrolipoamide succinyltransferase): sucB (L63ED372_01241).
Step 6: Enzyme N6-(dihydrolipoyl)lysine <=> Enzyme N6-(lipoyl)lysine. Enzyme N6-(dihydrolipoyl)lysine + NAD+ <=> Enzyme N6-(lipoyl)lysine + NADH + H+ (R07618, EC 1.8.1.4). Catalysed by dihydrolipoyl dehydrogenase: lpdA (L63ED372_01196), lpd (L63ED372_01242).
Step 7: Succinyl-CoA <=> Succinate. ATP + Succinate + CoA <=> ADP + Orthophosphate + Succinyl-CoA (R00405, EC 6.2.1.5). Catalysed by succinyl-CoA synthetase alpha subunit: sucD (L63ED372_03045); succinyl-CoA synthetase beta subunit: sucC (L63ED372_03044).
Step 8: Succinate <=> Fumarate. Quinone + Succinate <=> Hydroquinone + Fumarate (R02164, EC 1.3.5.1). Catalysed by succinate dehydrogenase flavoprotein subunit: sdhA (L63ED372_01919); succinate dehydrogenase iron-sulfur subunit: sdhB (L63ED372_01920); succinate dehydrogenase cytochrome b subunit: sdhC (L63ED372_01917); succinate dehydrogenase membrane anchor subunit: sdhD (L63ED372_01918).
Step 9: Fumarate <=> (S)-Malate. (S)-Malate <=> Fumarate + H2O (R01082, EC 4.2.1.2). Catalysed by fumarate hydratase, class I: fumB (L63ED372_01049).
Step 10: (S)-Malate <=> Oxaloacetate. (S)-Malate + NAD+ <=> Oxaloacetate + NADH + H+ (R00342, EC 1.1.1.37). Catalysed by malate dehydrogenase: mdh (L63ED372_01915).

Reaction sequence 7
Step 1: Pyruvate <=> (S)-2-Acetolactate. (S)-2-Acetolactate + CO2 <=> 2 Pyruvate (R00226, EC 2.2.1.6). Catalysed by acetolactate synthase I/II/III large subunit: ilvG (L63ED372_01516), ilvI (L63ED372_02005); acetolactate synthase I/III small subunit: ilvH (L63ED372_02004).
Step 2: (S)-2-Acetolactate <=> 3-Hydroxy-3-methyl-2-oxobutanoic acid (R05071, EC 1.1.1.86). Catalysed by ketol-acid reductoisomerase: ilvC (L63ED372_02003).
Step 3: 3-Hydroxy-3-methyl-2-oxobutanoic acid => (R)-2,3-Dihydroxy-3-methylbutanoate. (R)-2,3-Dihydroxy-3-methylbutanoate + NADP+ <=> 3-Hydroxy-3-methyl-2-oxobutanoic acid + NADPH + H+ (R04440, EC 1.1.1.86). Catalysed by ketol-acid reductoisomerase: ilvC.
- Alternative to steps 2-3: (S)-2-Acetolactate => (R)-2,3-Dihydroxy-3-methylbutanoate. (R)-2,3-Dihydroxy-3-methylbutanoate + NADP+ <=> (S)-2-Acetolactate + NADPH + H+ (R04439, EC 1.1.1.86). Catalysed by ketol-acid reductoisomerase: ilvC.
Step 4: (R)-2,3-Dihydroxy-3-methylbutanoate <=> 3-Methyl-2-oxobutanoic acid. (R)-2,3-Dihydroxy-3-methylbutanoate <=> 3-Methyl-2-oxobutanoic acid + H2O (R04441, EC 4.2.1.9). Catalysed by dihydroxy-acid dehydratase: ilvD (L63ED372_01622).
Step 5: 3-Methyl-2-oxobutanoic acid <=> L-Valine. L-Valine + 2-Oxoglutarate <=> 3-Methyl-2-oxobutanoic acid + L-Glutamate (R01214, EC 2.6.1.42). Catalysed by branched-chain amino acid aminotransferase: ilvE (L63ED372_02784).
Step 6: New starting compound: 2-Oxobutanoate <=> (S)-2-Aceto-2-hydroxybutanoate. Pyruvate + 2-Oxobutanoate <=> (S)-2-Aceto-2-hydroxybutanoate + CO2 (R08648, EC 2.2.1.6). Catalysed by acetolactate synthase I/II/III large subunit: ilvG, ilvI; acetolactate synthase I/III small subunit: ilvH.
Step 7: (S)-2-Aceto-2-hydroxybutanoate <=> (R)-3-Hydroxy-3-methyl-2-oxopentanoate (R05069, EC 1.1.1.86). Catalysed by ketol-acid reductoisomerase: ilvC.
Step 8: (R)-3-Hydroxy-3-methyl-2-oxopentanoate => (R)-2,3-Dihydroxy-3-methylpentanoate. (R)-2,3-Dihydroxy-3-methylpentanoate + NADP+ <=> (R)-3-Hydroxy-3-methyl-2-oxopentanoate + NADPH + H+ (R05068, EC 1.1.1.86). Catalysed by ketol-acid reductoisomerase: ilvC.
Step 9: (R)-2,3-Dihydroxy-3-methylpentanoate <=> (S)-3-Methyl-2-oxopentanoic acid. (R)-2,3-Dihydroxy-3-methylpentanoate <=> (S)-3-Methyl-2-oxopentanoic acid + H2O (R05070, EC 4.2.1.9). Catalysed by dihydroxy-acid dehydratase: ilvD.
Step 10: (S)-3-Methyl-2-oxopentanoic acid <=> L-Isoleucine. L-Isoleucine + 2-Oxoglutarate <=> (S)-3-Methyl-2-oxopentanoic acid + L-Glutamate (R02199, EC 2.6.1.42). Catalysed by branched-chain amino acid aminotransferase: ilvE.

Reaction sequence 8
Step 1: L-Glutamate <=> L-Glutamyl-tRNA(Glu). tRNA(Glu) + L-Glutamate + ATP <=> L-Glutamyl-tRNA(Glu) + Diphosphate + AMP (R05578, EC 6.1.1.17). Catalysed by glutamyl-tRNA synthetase: gltX (L63ED372_00766).
Step 2: L-Glutamyl-tRNA(Glu) <=> (S)-4-Amino-5-oxopentanoate. L-Glutamyl-tRNA(Glu) + NADPH + H+ <=> (S)-4-Amino-5-oxopentanoate + tRNA(Glu) + NADP+ (R04109, EC 1.2.1.70). Catalysed by glutamyl-tRNA reductase: hemA (L63ED372_02539).
Step 3: (S)-4-Amino-5-oxopentanoate <=> 5-Aminolevulinate. 5-Aminolevulinate <=> (S)-4-Amino-5-oxopentanoate (R02272, EC 5.4.3.8). Catalysed by glutamate-1-semialdehyde 2,1-aminomutase: hemL_1 (L63ED372_02093), hemL_2 (L63ED372_02198).
Step 4: 5-Aminolevulinate <=> Porphobilinogen. 2 5-Aminolevulinate <=> Porphobilinogen + 2 H2O (R00036, EC 4.2.1.24). Catalysed by porphobilinogen synthase: hemB (L63ED372_02851).
Step 5: Porphobilinogen <=> Hydroxymethylbilane. 4 Porphobilinogen + H2O <=> Hydroxymethylbilane + 4 Ammonia (R00084, EC 2.5.1.61). Catalysed by hydroxymethylbilane synthase: hemC (L63ED372_00800).
Step 6: Hydroxymethylbilane <=> Uroporphyrinogen III. Hydroxymethylbilane <=> Uroporphyrinogen III + H2O (R03165, EC 4.2.1.75). Catalysed by uroporphyrinogen-III synthase: hemD (L63ED372_00801).
Step 7: Uroporphyrinogen III <=> Coproporphyrinogen III. Uroporphyrinogen III <=> Coproporphyrinogen III + 4 CO2 (R03197, EC 4.1.1.37). Catalysed by uroporphyrinogen decarboxylase: hemE_1 (L63ED372_00024), hemE_2 (L63ED372_00683).
Step 8: Coproporphyrinogen III <=> Protoporphyrinogen IX. Coproporphyrinogen III + Oxygen <=> Protoporphyrinogen IX + 2 CO2 + 2 H2O (R03220, EC 1.3.3.3). Catalysed by coproporphyrinogen III oxidase: hemF (L63ED372_01496). Alternatively: Coproporphyrinogen III + 2 S-Adenosyl-L-methionine <=> Protoporphyrinogen IX + 2 CO2 + 2 L-Methionine + 2 5'-Deoxyadenosine (R06895, EC 1.3.98.3). Catalysed by oxygen-independent coproporphyrinogen III oxidase: hemN_2 (L63ED372_01595).
Step 9: Protoporphyrinogen IX <=> Protoporphyrin. Protoporphyrinogen IX + 3 Acceptor <=> Protoporphyrin + 3 Reduced acceptor (R12605, EC 1.3.99.-). Catalysed by protoporphyrinogen IX oxidase: L63ED372_02850.
Step 10: Protoporphyrin <=> Heme. Protoporphyrin + Fe2+ <=> Heme + 2 H+ (R00310, EC 4.98.1.1). Catalysed by protoporphyrin/coproporphyrin ferrochelatase: hemH (L63ED372_01023).

Reaction sequence 9
Step 1: 5-Phospho-alpha-D-ribose 1-diphosphate <=> 1-(5-Phospho-D-ribosyl)-ATP. 1-(5-Phospho-D-ribosyl)-ATP + Diphosphate <=> ATP + 5-Phospho-alpha-D-ribose 1-diphosphate (R01071, EC 2.4.2.17). Catalysed by ATP phosphoribosyltransferase: hisG (L63ED372_02593); ATP phosphoribosyltransferase regulatory subunit: hisZ (L63ED372_01264).
Step 2: 1-(5-Phospho-D-ribosyl)-ATP <=> Phosphoribosyl-AMP. 1-(5-Phospho-D-ribosyl)-ATP + H2O <=> Phosphoribosyl-AMP + Diphosphate (R04035, EC 3.6.1.31). Catalysed by phosphoribosyl-ATP pyrophosphohydrolase: hisE (L63ED372_02581).
Step 3: Phosphoribosyl-AMP <=> 5-(5-Phospho-D-ribosylaminoformimino)-1-(5-phosphoribosyl)-imidazole-4-carboxamide. Phosphoribosyl-AMP + H2O <=> 5-(5-Phospho-D-ribosylaminoformimino)-1-(5-phosphoribosyl)-imidazole-4-carboxamide (R04037, EC 3.5.4.19). Catalysed by phosphoribosyl-AMP cyclohydrolase: hisI (L63ED372_02582).
Step 4: 5-(5-Phospho-D-ribosylaminoformimino)-1-(5-phosphoribosyl)-imidazole-4-carboxamide <=> N-(5'-Phospho-D-1'-ribulosylformimino)-5-amino-1-(5''-phospho-D-ribosyl)-4-imidazolecarboxamide (R04640, EC 5.3.1.16). Catalysed by phosphoribosylformimino-5-aminoimidazole carboxamide ribotide isomerase: hisA (L63ED372_02588).
Step 5: N-(5'-Phospho-D-1'-ribulosylformimino)-5-amino-1-(5''-phospho-D-ribosyl)-4-imidazolecarboxamide <=> D-erythro-1-(Imidazol-4-yl)glycerol 3-phosphate. N-(5'-Phospho-D-1'-ribulosylformimino)-5-amino-1-(5''-phospho-D-ribosyl)-4-imidazolecarboxamide + L-Glutamine <=> D-erythro-1-(Imidazol-4-yl)glycerol 3-phosphate + 1-(5'-Phosphoribosyl)-5-amino-4-imidazolecarboxamide + L-Glutamate (R04558, EC 4.3.2.10). Catalysed by imidazole glycerol-phosphate synthase subunit HisF: hisF (L63ED372_02586); imidazole glycerol-phosphate synthase subunit HisH: hisH1 (L63ED372_02589).
Step 6: D-erythro-1-(Imidazol-4-yl)glycerol 3-phosphate <=> 3-(Imidazol-4-yl)-2-oxopropyl phosphate. D-erythro-1-(Imidazol-4-yl)glycerol 3-phosphate <=> 3-(Imidazol-4-yl)-2-oxopropyl phosphate + H2O (R03457, EC 4.2.1.19). Catalysed by imidazoleglycerol-phosphate dehydratase: hisB (L63ED372_02590).
Step 7: 3-(Imidazol-4-yl)-2-oxopropyl phosphate <=> L-Histidinol phosphate. L-Histidinol phosphate + 2-Oxoglutarate <=> 3-(Imidazol-4-yl)-2-oxopropyl phosphate + L-Glutamate (R03243, EC 2.6.1.9). Catalysed by histidinol-phosphate aminotransferase: hisC2 (L63ED372_02591).
Step 8: L-Histidinol phosphate <=> L-Histidinol. L-Histidinol phosphate + H2O <=> L-Histidinol + Orthophosphate (R03013, EC 3.1.3.15). Catalysed by histidinol-phosphatase: L63ED372_01887.
Step 9: L-Histidinol <=> L-Histidinal. L-Histidinol + NAD+ <=> L-Histidinal + NADH + H+ (R03012, EC 1.1.1.23). Catalysed by histidinol dehydrogenase: hisD (L63ED372_02592).
Step 10: L-Histidinal <=> L-Histidine. L-Histidinal + H2O + NAD+ <=> L-Histidine + NADH + H+ (R01163, EC 1.1.1.23). Catalysed by histidinol dehydrogenase: hisD.

Reaction sequence 10
Step 1: L-Aspartate <=> 4-Phospho-L-aspartate. ATP + L-Aspartate <=> ADP + 4-Phospho-L-aspartate (R00480, EC 2.7.2.4). Catalysed by aspartate kinase: lysC (L63ED372_01632).
Step 2: 4-Phospho-L-aspartate <=> L-Aspartate 4-semialdehyde. L-Aspartate 4-semialdehyde + Orthophosphate + NADP+ <=> 4-Phospho-L-aspartate + NADPH + H+ (R02291, EC 1.2.1.11). Catalysed by aspartate-semialdehyde dehydrogenase: asd (L63ED372_00840).
Step 3: L-Aspartate 4-semialdehyde <=> (2S,4S)-4-Hydroxy-2,3,4,5-tetrahydrodipicolinate. L-Aspartate 4-semialdehyde + Pyruvate <=> (2S,4S)-4-Hydroxy-2,3,4,5-tetrahydrodipicolinate + H2O (R10147, EC 4.3.3.7). Catalysed by 4-hydroxy-tetrahydrodipicolinate synthase: dapA (L63ED372_01444).
Step 4: (2S,4S)-4-Hydroxy-2,3,4,5-tetrahydrodipicolinate <=> 2,3,4,5-Tetrahydrodipicolinate. 2,3,4,5-Tetrahydrodipicolinate + NAD+ + H2O <=> (2S,4S)-4-Hydroxy-2,3,4,5-tetrahydrodipicolinate + NADH + H+ (R04198, EC 1.17.1.8). Catalysed by 4-hydroxy-tetrahydrodipicolinate reductase: dapB (L63ED372_02271). Alternatively: 2,3,4,5-Tetrahydrodipicolinate + NADP+ + H2O <=> (2S,4S)-4-Hydroxy-2,3,4,5-tetrahydrodipicolinate + NADPH + H+ (R04199, EC 1.17.1.8). Catalysed by 4-hydroxy-tetrahydrodipicolinate reductase: dapB.
Step 5: 2,3,4,5-Tetrahydrodipicolinate <=> N-Succinyl-2-L-amino-6-oxoheptanedioate. Succinyl-CoA + 2,3,4,5-Tetrahydrodipicolinate + H2O <=> CoA + N-Succinyl-2-L-amino-6-oxoheptanedioate (R04365, EC 2.3.1.117). Catalysed by 2,3,4,5-tetrahydropyridine-2,6-dicarboxylate N-succinyltransferase: dapD (L63ED372_02980).
Step 6: N-Succinyl-2-L-amino-6-oxoheptanedioate <=> N-Succinyl-LL-2,6-diaminoheptanedioate. N-Succinyl-LL-2,6-diaminoheptanedioate + 2-Oxoglutarate <=> N-Succinyl-2-L-amino-6-oxoheptanedioate + L-Glutamate (R04475, EC 2.6.1.17). Catalysed by acetylornithine/N-succinyldiaminopimelate aminotransferase: argD (L63ED372_01895); N-succinyldiaminopimelate aminotransferase: dapL (L63ED372_01480).
Step 7: N-Succinyl-LL-2,6-diaminoheptanedioate <=> LL-2,6-Diaminoheptanedioate. N-Succinyl-LL-2,6-diaminoheptanedioate + H2O <=> Succinate + LL-2,6-Diaminoheptanedioate (R02734, EC 3.5.1.18). Catalysed by succinyl-diaminopimelate desuccinylase: dapE_2 (L63ED372_01481).
Step 8: LL-2,6-Diaminoheptanedioate <=> meso-2,6-Diaminoheptanedioate (R02735, EC 5.1.1.7). Catalysed by diaminopimelate epimerase: dapF (L63ED372_02332).
Step 9: meso-2,6-Diaminoheptanedioate <=> L-Lysine. meso-2,6-Diaminoheptanedioate <=> L-Lysine + CO2 (R00451, EC 4.1.1.20). Catalysed by diaminopimelate decarboxylase: lysA (L63ED372_00310).

Reaction sequence 11
Step 1: GTP <=> 2,5-Diamino-6-(5-phospho-D-ribosylamino)pyrimidin-4(3H)-one. GTP + 4 H2O <=> Formate + 2,5-Diamino-6-(5-phospho-D-ribosylamino)pyrimidin-4(3H)-one + 2 Orthophosphate (R00425, EC 3.5.4.25). Catalysed by 3,4-dihydroxy 2-butanone 4-phosphate synthase / GTP cyclohydrolase II: ribBA (L63ED372_01565).
Step 2: 2,5-Diamino-6-(5-phospho-D-ribosylamino)pyrimidin-4(3H)-one <=> 5-Amino-6-(5'-phosphoribosylamino)uracil. 2,5-Diamino-6-(5-phospho-D-ribosylamino)pyrimidin-4(3H)-one + H2O <=> 5-Amino-6-(5'-phosphoribosylamino)uracil + Ammonia (R03459, EC 3.5.4.26). Catalysed by diaminohydroxyphosphoribosylaminopyrimidine deaminase / 5-amino-6-(5-phosphoribosylamino)uracil reductase: ribD (L63ED372_01650).
Step 3: 5-Amino-6-(5'-phosphoribosylamino)uracil <=> 5-Amino-6-(5'-phospho-D-ribitylamino)uracil. 5-Amino-6-(5'-phospho-D-ribitylamino)uracil + NADP+ <=> 5-Amino-6-(5'-phosphoribosylamino)uracil + NADPH + H+ (R03458, EC 1.1.1.193). Catalysed by diaminohydroxyphosphoribosylaminopyrimidine deaminase / 5-amino-6-(5-phosphoribosylamino)uracil reductase: ribD.
Step 4: 5-Amino-6-(5'-phospho-D-ribitylamino)uracil <=> 5-Amino-6-(1-D-ribitylamino)uracil. 5-Amino-6-(5'-phospho-D-ribitylamino)uracil + H2O <=> 5-Amino-6-(1-D-ribitylamino)uracil + Orthophosphate (R07280, EC 3.1.3.104). Catalysed by FMN hydrolase / 5-amino-6-(5-phospho-D-ribitylamino)uracil phosphatase: yigB (L63ED372_01024).
Step 5: New starting compound: D-Ribulose 5-phosphate <=> L-3,4-Dihydroxybutan-2-one 4-phosphate. D-Ribulose 5-phosphate <=> L-3,4-Dihydroxybutan-2-one 4-phosphate + Formate (R07281, EC 4.1.99.12). Catalysed by 3,4-dihydroxy 2-butanone 4-phosphate synthase / GTP cyclohydrolase II: ribBA.
Step 6: 5-Amino-6-(1-D-ribitylamino)uracil + L-3,4-Dihydroxybutan-2-one 4-phosphate <=> 6,7-Dimethyl-8-(D-ribityl)lumazine. 5-Amino-6-(1-D-ribitylamino)uracil + L-3,4-Dihydroxybutan-2-one 4-phosphate <=> 6,7-Dimethyl-8-(D-ribityl)lumazine + 2 H2O + Orthophosphate (R04457, EC 2.5.1.78). Catalysed by 6,7-dimethyl-8-ribityllumazine synthase: ribH (L63ED372_01566).
Step 7: 6,7-Dimethyl-8-(D-ribityl)lumazine <=> Riboflavin. 2 6,7-Dimethyl-8-(D-ribityl)lumazine <=> Riboflavin + 5-Amino-6-(1-D-ribitylamino)uracil (R00066, EC 2.5.1.9). Catalysed by riboflavin synthase: ribE (L63ED372_01564).
Step 8: Riboflavin <=> FMN. ATP + Riboflavin <=> ADP + FMN (R00549, EC 2.7.1.26). Catalysed by riboflavin kinase / FMN adenylyltransferase: ribF (L63ED372_02390).
Step 9: FMN <=> FAD. ATP + FMN <=> Diphosphate + FAD (R00161, EC 2.7.7.2). Catalysed by riboflavin kinase / FMN adenylyltransferase: ribF.

Reaction sequence 12
Step 1: Oxaloacetate <=> Phosphoenolpyruvate. GTP + Oxaloacetate <=> GDP + Phosphoenolpyruvate + CO2 (R00431, EC 4.1.1.32). Catalysed by phosphoenolpyruvate carboxykinase (GTP): pckG (L63ED372_02935). Alternatively: ITP + Oxaloacetate <=> IDP + Phosphoenolpyruvate + CO2 (R00726, EC 4.1.1.32). Catalysed by phosphoenolpyruvate carboxykinase (GTP): pckG.
Step 2: Phosphoenolpyruvate <=> 2-Phospho-D-glycerate. 2-Phospho-D-glycerate <=> Phosphoenolpyruvate + H2O (R00658, EC 4.2.1.11). Catalysed by enolase 1/2/3: eno (L63ED372_01454).
Step 3: 2-Phospho-D-glycerate <=> 3-Phospho-D-glycerate (R01518, EC 5.4.2.11). Catalysed by 2,3-bisphosphoglycerate-dependent phosphoglycerate mutase: gpmA (L63ED372_02497); 2,3-bisphosphoglycerate-dependent phosphoglycerate mutase: gpgP (L63ED372_00353).
Step 4: 3-Phospho-D-glycerate <=> 3-Phospho-D-glyceroyl phosphate. Reaction R01512 (pgk_1, pgk_2), as in step 2 of reaction sequence 3.
Step 5: 3-Phospho-D-glyceroyl phosphate <=> D-Glyceraldehyde 3-phosphate. Reaction R01061 (gapA_1, gapA_2, gapA_3), as in step 3 of reaction sequence 3.
Step 6: D-Glyceraldehyde 3-phosphate <=> Glycerone phosphate. Reaction R01015 (tpiA), as in step 4 of reaction sequence 3.
Step 7: Glycerone phosphate + D-Glyceraldehyde 3-phosphate <=> D-Fructose 1,6-bisphosphate. Reaction R01068 (fda_1, fda_2), as in step 5 of reaction sequence 3.
Step 8: D-Fructose 1,6-bisphosphate <=> D-Fructose 6-phosphate. Reaction R00762 (fbp_1, fbp_3), as in step 6 of reaction sequence 3.

Reaction sequence 13
Step 1: ADP <=> dADP. dADP + Thioredoxin disulfide + H2O <=> Thioredoxin + ADP (R02017, EC 1.17.4.1). Catalysed by ribonucleoside-diphosphate reductase alpha chain: nrdA (L63ED372_02480); ribonucleoside-diphosphate reductase beta chain: nrdB (L63ED372_02481).
Step 2: dADP <=> dATP. ATP + dADP <=> ADP + dATP (R01137, EC 2.7.4.6). Catalysed by nucleoside-diphosphate kinase: ndk (L63ED372_01251).
Step 3: New starting compound: GDP <=> dGDP. dGDP + Thioredoxin disulfide + H2O <=> GDP + Thioredoxin (R02019, EC 1.17.4.1). Catalysed by ribonucleoside-diphosphate reductase alpha chain: nrdA; ribonucleoside-diphosphate reductase beta chain: nrdB.
Step 4: dGDP <=> dGTP. ATP + dGDP <=> ADP + dGTP (R01857, EC 2.7.4.6). Catalysed by nucleoside-diphosphate kinase: ndk.
Step 5: New starting compound: CDP <=> dCDP. dCDP + Thioredoxin disulfide + H2O <=> Thioredoxin + CDP (R02024, EC 1.17.4.1). Catalysed by ribonucleoside-diphosphate reductase alpha chain: nrdA; ribonucleoside-diphosphate reductase beta chain: nrdB.
Step 6: dCDP <=> dCTP. ATP + dCDP <=> ADP + dCTP (R02326, EC 2.7.4.6). Catalysed by nucleoside-diphosphate kinase: ndk.
Step 7: New starting compound: UDP <=> dUDP. dUDP + Thioredoxin disulfide + H2O <=> Thioredoxin + UDP (R02018, EC 1.17.4.1). Catalysed by ribonucleoside-diphosphate reductase alpha chain: nrdA; ribonucleoside-diphosphate reductase beta chain: nrdB.
Step 8: dUDP <=> dUTP. ATP + dUDP <=> ADP + dUTP (R02331, EC 2.7.4.6). Catalysed by nucleoside-diphosphate kinase: ndk.

Reaction sequence 14
Step 1: Phosphoenolpyruvate + D-Erythrose 4-phosphate <=> 2-Dehydro-3-deoxy-D-arabino-heptonate 7-phosphate. Phosphoenolpyruvate + D-Erythrose 4-phosphate + H2O <=> 2-Dehydro-3-deoxy-D-arabino-heptonate 7-phosphate + Orthophosphate (R01826, EC 2.5.1.54). Catalysed by 3-deoxy-7-phosphoheptulonate synthase: aroG (L63ED372_02489).
Step 2: 2-Dehydro-3-deoxy-D-arabino-heptonate 7-phosphate <=> 3-Dehydroquinate. 2-Dehydro-3-deoxy-D-arabino-heptonate 7-phosphate <=> 3-Dehydroquinate + Orthophosphate (R03083, EC 4.2.3.4). Catalysed by 3-dehydroquinate synthase: aroB (L63ED372_02615).
Step 3: 3-Dehydroquinate <=> 3-Dehydroshikimate. 3-Dehydroquinate <=> 3-Dehydroshikimate + H2O (R03084, EC 4.2.1.10). Catalysed by 3-dehydroquinate dehydratase II: aroQ (L63ED372_01285).
Step 4: 3-Dehydroshikimate <=> Shikimate. Shikimate + NADP+ <=> 3-Dehydroshikimate + NADPH + H+ (R02413, EC 1.1.1.25). Catalysed by shikimate dehydrogenase: aroE_1 (L63ED372_01149).
Step 5: Shikimate <=> Shikimate 3-phosphate. ATP + Shikimate <=> ADP + Shikimate 3-phosphate (R02412, EC 2.7.1.71). Catalysed by shikimate kinase: aroK_1 (L63ED372_00317).
Step 6: Shikimate 3-phosphate <=> 5-O-(1-Carboxyvinyl)-3-phosphoshikimate. Phosphoenolpyruvate + Shikimate 3-phosphate <=> Orthophosphate + 5-O-(1-Carboxyvinyl)-3-phosphoshikimate (R03460, EC 2.5.1.19). Catalysed by 3-phosphoshikimate 1-carboxyvinyltransferase: aroA (L63ED372_00850).
Step 7: 5-O-(1-Carboxyvinyl)-3-phosphoshikimate <=> Chorismate. 5-O-(1-Carboxyvinyl)-3-phosphoshikimate <=> Chorismate + Orthophosphate (R01714, EC 4.2.3.5). Catalysed by chorismate synthase: aroC (L63ED372_01413).

Reaction sequence 15
Step 1: D-Fructose 6-phosphate <=> D-Glucosamine 6-phosphate. L-Glutamine + D-Fructose 6-phosphate <=> L-Glutamate + D-Glucosamine 6-phosphate (R00768, EC 2.6.1.16). Catalysed by glutamine---fructose-6-phosphate transaminase (isomerizing): glmS (L63ED372_02340).
Step 2: D-Glucosamine 6-phosphate <=> alpha-D-Glucosamine 1-phosphate. alpha-D-Glucosamine 1-phosphate <=> D-Glucosamine 6-phosphate (R02060, EC 5.4.2.10). Catalysed by phosphoglucosamine mutase: glmM (L63ED372_01536).
Step 3: alpha-D-Glucosamine 1-phosphate <=> N-Acetyl-alpha-D-glucosamine 1-phosphate. Acetyl-CoA + alpha-D-Glucosamine 1-phosphate <=> CoA + N-Acetyl-alpha-D-glucosamine 1-phosphate (R05332, EC 2.3.1.157). Catalysed by bifunctional UDP-N-acetylglucosamine pyrophosphorylase / glucosamine-1-phosphate N-acetyltransferase: glmU (L63ED372_02342).
Step 4: N-Acetyl-alpha-D-glucosamine 1-phosphate <=> UDP-N-acetyl-alpha-D-glucosamine. UTP + N-Acetyl-alpha-D-glucosamine 1-phosphate <=> Diphosphate + UDP-N-acetyl-alpha-D-glucosamine (R00416, EC 2.7.7.23). Catalysed by bifunctional UDP-N-acetylglucosamine pyrophosphorylase / glucosamine-1-phosphate N-acetyltransferase: glmU.
Step 5: UDP-N-acetyl-alpha-D-glucosamine <=> UDP-N-acetyl-3-(1-carboxyvinyl)-D-glucosamine. Phosphoenolpyruvate + UDP-N-acetyl-alpha-D-glucosamine <=> UDP-N-acetyl-3-(1-carboxyvinyl)-D-glucosamine + Orthophosphate (R00660, EC 2.5.1.7). Catalysed by UDP-N-acetylglucosamine 1-carboxyvinyltransferase: murA (L63ED372_02594).
Step 6: UDP-N-acetyl-3-(1-carboxyvinyl)-D-glucosamine <=> UDP-N-acetylmuramate. UDP-N-acetylmuramate + NAD+ <=> UDP-N-acetyl-3-(1-carboxyvinyl)-D-glucosamine + NADH + H+ (R03191, EC 1.3.1.98). Catalysed by UDP-N-acetylmuramate dehydrogenase: murB (L63ED372_00754). Alternatively: UDP-N-acetylmuramate + NADP+ <=> UDP-N-acetyl-3-(1-carboxyvinyl)-D-glucosamine + NADPH + H+ (R03192, EC 1.3.1.98). Catalysed by UDP-N-acetylmuramate dehydrogenase: murB.

Reaction sequence 16
Step 1: Chorismate <=> Anthranilate. Chorismate + Ammonia <=> Anthranilate + Pyruvate + H2O (R00985, EC 4.1.3.27). Catalysed by anthranilate synthase component I: trpE (L63ED372_03102); anthranilate synthase component II: trpG (L63ED372_03103). Alternatively: Chorismate + L-Glutamine <=> Anthranilate + Pyruvate + L-Glutamate (R00986, EC 4.1.3.27). Catalysed by anthranilate synthase component I: trpE; anthranilate synthase component II: trpG.
Step 2: Anthranilate <=> N-(5-Phospho-D-ribosyl)anthranilate. N-(5-Phospho-D-ribosyl)anthranilate + Diphosphate <=> Anthranilate + 5-Phospho-alpha-D-ribose 1-diphosphate (R01073, EC 2.4.2.18). Catalysed by anthranilate phosphoribosyltransferase: trpD (L63ED372_03106).
Step 3: N-(5-Phospho-D-ribosyl)anthranilate <=> 1-(2-Carboxyphenylamino)-1-deoxy-D-ribulose 5-phosphate (R03509, EC 5.3.1.24). Catalysed by phosphoribosylanthranilate isomerase: trpF (L63ED372_00837).
Step 4: 1-(2-Carboxyphenylamino)-1-deoxy-D-ribulose 5-phosphate <=> Indoleglycerol phosphate. 1-(2-Carboxyphenylamino)-1-deoxy-D-ribulose 5-phosphate <=> Indoleglycerol phosphate + CO2 + H2O (R03508, EC 4.1.1.48). Catalysed by indole-3-glycerol phosphate synthase: trpC (L63ED372_03107).
Step 5: Indoleglycerol phosphate <=> L-Tryptophan. L-Serine + Indoleglycerol phosphate <=> L-Tryptophan + D-Glyceraldehyde 3-phosphate + H2O (R02722, EC 4.2.1.20). Catalysed by tryptophan synthase alpha chain: trpA (L63ED372_00835); tryptophan synthase beta chain: trpB (L63ED372_00836).

Reaction sequence 17
Step 1: L-Glutamate <=> N-Acetyl-L-glutamate. Acetyl-CoA + L-Glutamate <=> CoA + N-Acetyl-L-glutamate (R00259, EC 2.3.1.1). Catalysed by glutamate N-acetyltransferase / amino-acid N-acetyltransferase: argJ (L63ED372_02563); amino-acid N-acetyltransferase: argA (L63ED372_00788).
Step 2: N-Acetyl-L-glutamate <=> N-Acetyl-L-glutamate 5-phosphate. ATP + N-Acetyl-L-glutamate <=> ADP + N-Acetyl-L-glutamate 5-phosphate (R02649, EC 2.7.2.8). Catalysed by acetylglutamate kinase: argB (L63ED372_00105).
Step 3: N-Acetyl-L-glutamate 5-phosphate <=> N-Acetyl-L-glutamate 5-semialdehyde. N-Acetyl-L-glutamate 5-semialdehyde + Orthophosphate + NADP+ <=> N-Acetyl-L-glutamate 5-phosphate + NADPH + H+ (R03443, EC 1.2.1.38). Catalysed by N-acetyl-gamma-glutamyl-phosphate reductase: argC (L63ED372_03043).
Step 4: N-Acetyl-L-glutamate 5-semialdehyde <=> N-Acetylornithine. N-Acetylornithine + 2-Oxoglutarate <=> N-Acetyl-L-glutamate 5-semialdehyde + L-Glutamate (R02283, EC 2.6.1.11). Catalysed by acetylornithine/N-succinyldiaminopimelate aminotransferase: argD.
Step 5: N-Acetylornithine <=> L-Ornithine. N-Acetylornithine + H2O <=> Acetate + L-Ornithine (R00669, EC 3.5.1.16). Catalysed by acetylornithine deacetylase: argE_2 (L63ED372_02645). Alternatively: N-Acetylornithine + L-Glutamate <=> L-Ornithine + N-Acetyl-L-glutamate (R02282, EC 2.3.1.35). Catalysed by glutamate N-acetyltransferase / amino-acid N-acetyltransferase: argJ.

Reaction sequence 18
Step 1: Acetyl-CoA + Oxaloacetate <=> Citrate. Reaction R00351 (gltA_2), as in step 1 of reaction sequence 6.
Step 2: Citrate <=> cis-Aconitate. Reaction R01325 (acnB), as in step 2 of reaction sequence 6.
Step 3: cis-Aconitate <=> Isocitrate. Reaction R01900 (acnB), as in step 2 of reaction sequence 6.
Step 4: Isocitrate <=> Glyoxylate. Isocitrate <=> Succinate + Glyoxylate (R00479, EC 4.1.3.1). Catalysed by isocitrate/methylisocitrate lyase: aceA (L63ED372_01514).
Step 5: Acetyl-CoA + Glyoxylate <=> (S)-Malate. (S)-Malate + CoA <=> Acetyl-CoA + H2O + Glyoxylate (R00472, EC 2.3.3.9). Catalysed by malate synthase: glcB (L63ED372_00078).
Step 6: (S)-Malate <=> Oxaloacetate. Reaction R00342 (mdh), as in step 10 of reaction sequence 6.

Reaction sequence 19
Step 1: L-Aspartate <=> 4-Phospho-L-aspartate. Reaction R00480 (lysC), as in step 1 of reaction sequence 10.
Step 2: 4-Phospho-L-aspartate <=> L-Aspartate 4-semialdehyde. Reaction R02291 (asd), as in step 2 of reaction sequence 10.
Step 3: L-Aspartate 4-semialdehyde <=> L-Homoserine. L-Homoserine + NAD+ <=> L-Aspartate 4-semialdehyde + NADH + H+ (R01773, EC 1.1.1.3). Catalysed by homoserine dehydrogenase: hom (L63ED372_01523). Alternatively: L-Homoserine + NADP+ <=> L-Aspartate 4-semialdehyde + NADPH + H+ (R01775, EC 1.1.1.3). Catalysed by homoserine dehydrogenase: hom.
Step 4: L-Homoserine <=> O-Phospho-L-homoserine. ATP + L-Homoserine <=> ADP + O-Phospho-L-homoserine (R01771, EC 2.7.1.39). Catalysed by homoserine kinase type II: thrB (L63ED372_00711).
Step 5: O-Phospho-L-homoserine <=> L-Threonine. O-Phospho-L-homoserine + H2O <=> L-Threonine + Orthophosphate (R01466, EC 4.2.3.1). Catalysed by threonine synthase: thrC (L63ED372_01522).

Reaction sequence 20 (genes listed for only part of it)
Step 1: Geranylgeranyl diphosphate <=> Prephytoene diphosphate. 2 Geranylgeranyl diphosphate <=> Diphosphate + Prephytoene diphosphate (R02065, EC 2.5.1.32). Catalysed by 15-cis-phytoene synthase: crtB_1 (L63ED372_00646), crtB_2 (L63ED372_01026).
Step 2: Prephytoene diphosphate <=> 15-cis-Phytoene. Prephytoene diphosphate <=> Diphosphate + 15-cis-Phytoene (R04218, EC 2.5.1.32). Catalysed by 15-cis-phytoene synthase: crtB_1, crtB_2.
Step 3: 15-cis-Phytoene <=> 15,9'-dicis-Phytofluene. Reaction R09653. No gene is listed for this step.
Step 4: 15,9'-dicis-Phytofluene <=> 9,15,9'-tricis-zeta-Carotene. Reaction R09654. No gene is listed for this step.
Step 5: 9,15,9'-tricis-zeta-Carotene <=> 9,9'-dicis-zeta-Carotene. Reaction R09655. No gene is listed for this step.
Step 6: 9,9'-dicis-zeta-Carotene <=> 7,9,9'-tricis-Neurosporene. Reaction R09656. No gene is listed for this step.

This pathway is Metabolic pathways - Limnohabitans sp. 63ED37-2.
KEGG pathway lih01100
